Cardiolipin Biosynthesis CL(i-15:0/18:0/i-20:0/a-25:0) (SMP0320823, PW326493)

Organism: Mus musculus
Category: Metabolite Pathway / Metabolic
Propagated by homology from PW242220

Description:
Cardiolipin (CL) is an important component of the inner mitochondrial membrane where it constitutes about 20% of the total lipid composition. It is essential for the optimal function of numerous enzymes that are involved in mitochondrial energy metabolism (Wikipedia). Cardiolipin biosynthesis occurs mainly in the mitochondria, but there also exists an alternative synthesis route for CDP-diacylglycerol that takes place in the endoplasmic reticulum. This second route may supplement this pathway. All membrane-localized enzymes are coloured dark green in the image. First, dihydroxyacetone phosphate (or glycerone phosphate) from glycolysis is used by the cytosolic enzyme glycerol-3-phosphate dehydrogenase [NAD(+)] to synthesize sn-glycerol 3-phosphate. Second, the mitochondrial outer membrane enzyme glycerol-3-phosphate acyltransferase esterifies an acyl-group to the sn-1 position of sn-glycerol 3-phosphate to form 1-acyl-sn-glycerol 3-phosphate (lysophosphatidic acid or LPA). Third, the enzyme 1-acyl-sn-glycerol-3-phosphate acyltransferase converts LPA into phosphatidic acid (PA or 1,2-diacyl-sn-glycerol 3-phosphate) by esterifying an acyl-group to the sn-2 position of the glycerol backbone. PA is then transferred to the inner mitochondrial membrane to continue cardiolipin synthesis. Fourth, magnesium-dependent phosphatidate cytidylyltransferase catalyzes the conversion of PA into CDP-diacylglycerol. Fifth, CDP-diacylglycerol--glycerol-3-phosphate 3-phosphatidyltransferase synthesizes phosphatidylglycerophosphate (PGP). Sixth, phosphatidylglycerophosphatase and protein-tyrosine phosphatase dephosphorylates PGP to form phosphatidylglycerol (PG). Last, cardiolipin synthase catalyzes the synthesis of cardiolipin by transferring a phosphatidyl group from a second CDP-diacylglycerol to PG. It requires a divalent metal cation cofactor.

Reactions among these elements:
1. Dihydroxyacetone phosphate + NADH => Glycerol 3-phosphate + NAD; enzyme: Glycerol-3-phosphate dehydrogenase [NAD(+)], cytoplasmic (Gpd1)
2. Isopentadecanoyl-CoA + Glycerol 3-phosphate => Coenzyme A + LysoPA(i-15:0/0:0); enzyme: Glycerol-3-phosphate acyltransferase

Proteins:
Glycerol-3-phosphate dehydrogenase [NAD(+)], cytoplasmic (Gpd1, P13707); Glycerol-3-phosphate dehydrogenase [NAD(+)], cytoplasmic (Gpd1, Q5DTS5); 1-Acyl-sn-glycerol-3-phosphate acyltransferase epsilon (Agpat5, Q9D1E8); 1-acyl-sn-glycerol-3-phosphate acyltransferase epsilon (Agpat5, Q8CGN6); Phosphatidate cytidylyltransferase 2 (Cds2, Q99L43); Phosphatidate cytidylyltransferase 2 (Cds2, Q6NSU1); CDP-diacylglycerol--glycerol-3-phosphate 3-phosphatidyltransferase, mitochondrial (Pgs1, Q8BHF7); CDP-diacylglycerol--glycerol-3-phosphate 3-phosphatidyltransferase, mitochondrial (Pgs1, Q8R4R7); Phosphatidylglycerophosphatase and protein-tyrosine phosphatase 1 (Ptpmt1, Q66GT5); Phosphatidylglycerophosphatase and protein-tyrosine phosphatase 1 (Ptpmt1, Q9D622); Glycerol-3-phosphate acyltransferase; Cardiolipin synthase

Genes in the diagram:
Gpam, Crls1

Metabolites:
CDP-DG(i-20:0/a-25:0); Coenzyme A; Cytidine monophosphate; Cytidine triphosphate; Dihydroxyacetone phosphate; Glycerol 3-phosphate; Hydrogen Ion; Isopentadecanoyl-CoA; LysoPA(i-15:0/0:0); NAD; NADH; PA(i-15:0/18:0); PG(16:0/16:0); Phosphate; Pyrophosphate; Stearoyl-CoA; Water

References:
PMID 3027100, PMID 3755721, PMID 3015943, PMID 1721057, PMID 16682971, PMID 16141072